Fatty acid biosynthesis in Bacillus amyloliquefaciens (strain FZB42)
Subsystem of Path2Models BMID000000140851, a genome-scale metabolic model of Bacillus amyloliquefaciens (strain FZB42). It holds 44 reactions and 27 genes.
The model assigns no subsystems; reactions are grouped by the KEGG pathway of their KEGG reaction, so a group may be only a fragment of its pathway. Arrows are two-way because the pipeline did not curate directions.

- H(+) + But-2-enoyl-[acyl-carrier protein] + NADPH <=> Butyryl-[acp] + NADP(+) in the intracellular. Butyryl-[acyl-carrier protein]:malonyl-CoA C-acyltransferase(decarboxylating, oxoacyl- and enoyl-reducing and thioester-hydrolysing) (EC 1.3.1.10), encoded by fabL [RBAM_008740] or fabI [RBAM_011730].
- CO(2) + 3-Oxohexanoyl-[acp] + holo-[acyl-carrier protein] <=> carboxyacetyl-[acyl-carrier protein] + Butyryl-[acp] in the intracellular. butyryl-[acyl-carrier protein]:malonyl-[acyl-carrier-protein] C-acyltransferase (decarboxylating) (EC 2.3.1.179, 2.3.1.180, 2.3.1.41, 2.3.1.85, 2.3.1.86), encoded by fabF [RBAM_006010] or fabF [RBAM_011340].
- H(+) + NADH(2-) + But-2-enoyl-[acyl-carrier protein] <=> Butyryl-[acp] + NAD(+) in the intracellular. Butyryl-[acyl-carrier protein]:malonyl-CoA C-acyltransferase(decarboxylating, oxoacyl- and enoyl-reducing) (EC 1.3.1.9, 2.3.1.86), encoded by fabI [RBAM_011730] or fabL [RBAM_008740].
- H(+) + NADH(2-) + (2E)-Octadecenoyl-[acp] <=> Octadecanoyl-[acyl-carrier protein] + NAD(+) in the intracellular. R07765 (EC 1.3.1.93), encoded by fabI [RBAM_011730].
- H(+) + NADH(2-) + trans-Hexadec-2-enoyl-[acp] <=> NAD(+) + palmitoyl-[acyl-carrier protein] in the intracellular. Hexadecanoyl-[acyl-carrier protein]:malonyl-CoA C-acyltransferase(decarboxylating, oxoacyl- and enoyl-reducing) (EC 1.3.1.9, 2.3.1.86), encoded by fabI [RBAM_011730] or fabL [RBAM_008740].
- H(+) + trans-Hexadec-2-enoyl-[acp] + NADPH <=> NADP(+) + palmitoyl-[acyl-carrier protein] in the intracellular. Hexadecanoyl-[acyl-carrier protein:malonyl-CoA C-acyltransferase(decarboxylating, oxoacyl- and enoyl-reducing and thioester-hydrolysing) (EC 1.3.1.10, 2.3.1.85), encoded by fabL [RBAM_008740] or fabI [RBAM_011730].
- CO(2) + 3-Oxostearoyl-[acp] + holo-[acyl-carrier protein] <=> carboxyacetyl-[acyl-carrier protein] + palmitoyl-[acyl-carrier protein] in the intracellular. R07762 (EC 2.3.1.179, 2.3.1.199, 2.3.1.41), encoded by fabF [RBAM_006010] or fabF [RBAM_011340].
- acetyl-[acyl-carrier protein] + carboxyacetyl-[acyl-carrier protein] <=> acetoacetyl-[acyl-carrier protein] + CO(2) + holo-[acyl-carrier protein] in the intracellular. Acyl-[acyl-carrier-protein]:malonyl-[acyl-carrier-protein] C-acyltransferase (decarboxylating) (EC 2.3.1.179, 2.3.1.180, 2.3.1.41, 2.3.1.85, 2.3.1.86), encoded by fabHB [RBAM_010400] or RBAM_RS05740 [RBAM_011330] or fabF [RBAM_006010] or fabF [RBAM_011340].
- CoA + acetyl-[acyl-carrier protein] <=> acetyl-CoA(4-) + holo-[acyl-carrier protein] in the intracellular. acetyl-CoA:[acyl-carrier-protein] S-acetyltransferase (EC 2.3.1.179, 2.3.1.180, 2.3.1.38, 2.3.1.41, 2.3.1.85, 2.3.1.86), encoded by fabHB [RBAM_010400] or RBAM_RS05740 [RBAM_011330].
- CO(2) + 3-oxopalmitoyl-[acyl-carrier protein] + holo-[acyl-carrier protein] <=> carboxyacetyl-[acyl-carrier protein] + myristoyl-[acyl-carrier protein] in the intracellular. Tetradecanoyl-[acyl-carrier protein]:malonyl-[acyl-carrier-protein] C-acyltransferase (decarboxylating) (EC 2.3.1.179, 2.3.1.180, 2.3.1.41, 2.3.1.85, 2.3.1.86), encoded by fabF [RBAM_006010] or fabF [RBAM_011340].
- CO(2) + 3-Oxotetradecanoyl-[acp] + holo-[acyl-carrier protein] <=> carboxyacetyl-[acyl-carrier protein] + a dodecanoyl-[acp] in the intracellular. dodecanoyl-[acyl-carrier-protein]:malonyl-[acyl-carrier-protein] C-acyltransferase (decarboxylating) (EC 2.3.1.179, 2.3.1.180, 2.3.1.41, 2.3.1.85, 2.3.1.86), encoded by fabF [RBAM_006010] or fabF [RBAM_011340].
- H(+) + trans-Dodec-2-enoyl-[acp] + NADPH <=> NADP(+) + a dodecanoyl-[acp] in the intracellular. Dodecanoyl-[acyl-carrier protein]: malonyl-CoA C-acyltransferase(decarboxylating, oxoacyl- and enoyl-reducing and thioester-hydrolysing) (EC 1.3.1.10, 2.3.1.85), encoded by fabL [RBAM_008740] or fabI [RBAM_011730].
- H(+) + NADH(2-) + trans-Dodec-2-enoyl-[acp] <=> a dodecanoyl-[acp] + NAD(+) in the intracellular. Dodecanoyl-[acyl-carrier protein]:malonyl-CoA C-acyltransferase(decarboxylating, oxoacyl- and enoyl-reducing) (EC 1.3.1.9, 2.3.1.86), encoded by fabI [RBAM_011730] or fabL [RBAM_008740].
- H2O + a dodecanoyl-[acp] <=> H(+) + laurate + holo-[acyl-carrier protein] in the intracellular. Dodecanoyl-[acyl-carrier-protein] hydrolase (EC 3.1.2.14, 3.1.2.21), no gene assigned.
- CO(2) + 3-Oxododecanoyl-[acp] + holo-[acyl-carrier protein] <=> decanoyl-[acyl-carrier protein] + carboxyacetyl-[acyl-carrier protein] in the intracellular. Decanoyl-[acyl-carrier protein]:malonyl-[acyl-carrier-protein] C-acyltransferase (decarboxylating) (EC 2.3.1.179, 2.3.1.180, 2.3.1.41, 2.3.1.85, 2.3.1.86), encoded by fabF [RBAM_006010] or fabF [RBAM_011340].
- H(+) + trans-Dec-2-enoyl-[acp] + NADPH <=> decanoyl-[acyl-carrier protein] + NADP(+) in the intracellular. Decanoyl-[acyl-carrier protein]:malonyl-CoA C-acyltransferase(decarboxylating, oxoacyl- and enoyl-reducing and thioester-hydrolysing) (EC 1.3.1.10, 2.3.1.85), encoded by fabL [RBAM_008740] or fabI [RBAM_011730].
- H(+) + NADH(2-) + trans-Dec-2-enoyl-[acp] <=> decanoyl-[acyl-carrier protein] + NAD(+) in the intracellular. Decanoyl-[acyl-carrier protein]:malonyl-CoA C-acyltransferase(decarboxylating, oxoacyl- and enoyl-reducing) (EC 1.3.1.9, 2.3.1.86), encoded by fabI [RBAM_011730] or fabL [RBAM_008740].
- H(+) + NADH(2-) + trans-Tetradec-2-enoyl-[acp] <=> myristoyl-[acyl-carrier protein] + NAD(+) in the intracellular. Tetradecanoyl-[acyl-carrier protein]:malonyl-CoA C-acyltransferase(decarboxylating, oxoacyl- and enoyl-reducing) (EC 1.3.1.9, 2.3.1.86), encoded by fabI [RBAM_011730] or fabL [RBAM_008740].
- H(+) + trans-Tetradec-2-enoyl-[acp] + NADPH <=> NADP(+) + myristoyl-[acyl-carrier protein] in the intracellular. Tetradecanoyl-[acyl-carrier protein]:malonyl-CoA C-acyltransferase(decarboxylating, oxoacyl- and enoyl-reducing and thioester-hydrolysing) (EC 1.3.1.10, 2.3.1.85), encoded by fabL [RBAM_008740] or fabI [RBAM_011730].
- H(+) + trans-Oct-2-enoyl-[acp] + NADPH <=> NADP(+) + octanoyl-[acyl-carrier protein] in the intracellular. Octanoyl-[acyl-carrier protein]:malonyl-CoA C-acyltransferase(decarboxylating, oxoacyl- and enoyl-reducing and thioester-hydrolysing) (EC 1.3.1.10, 2.3.1.85), encoded by fabL [RBAM_008740] or fabI [RBAM_011730].
- H(+) + trans-Hex-2-enoyl-[acp] + NADPH <=> Hexanoyl-[acp] + NADP(+) in the intracellular. Hexanoyl-[acyl-carrier protein]:oxoacyl- and enoyl-reducing and thioester-hydrolysing) (EC 1.3.1.10, 2.3.1.85), encoded by fabL [RBAM_008740] or fabI [RBAM_011730].
- CO(2) + 3-Oxooctanoyl-[acp] + holo-[acyl-carrier protein] <=> carboxyacetyl-[acyl-carrier protein] + Hexanoyl-[acp] in the intracellular. hexanoyl-[acyl-carrier protein]:malonyl-[acyl-carrier-protein] C-acyltransferase (decarboxylating) (EC 2.3.1.179, 2.3.1.180, 2.3.1.41, 2.3.1.85, 2.3.1.86), encoded by fabF [RBAM_006010] or fabF [RBAM_011340].
- H(+) + NADH(2-) + trans-Hex-2-enoyl-[acp] <=> Hexanoyl-[acp] + NAD(+) in the intracellular. Hexanoyl-[acyl-carrier protein]:malonyl-CoA C-acyltransferase(decarboxylating, oxoacyl- and enoyl-reducing) (EC 1.3.1.9, 2.3.1.86), encoded by fabI [RBAM_011730] or fabL [RBAM_008740].
- H(+) + NADH(2-) + trans-Oct-2-enoyl-[acp] <=> NAD(+) + octanoyl-[acyl-carrier protein] in the intracellular. Octanoyl-[acyl-carrier protein]:malonyl-CoA C-acyltransferase(decarboxylating, oxoacyl- and enoyl-reducing) (EC 1.3.1.9, 2.3.1.86), encoded by fabI [RBAM_011730] or fabL [RBAM_008740].
- CO(2) + 3-Oxodecanoyl-[acp] + holo-[acyl-carrier protein] <=> carboxyacetyl-[acyl-carrier protein] + octanoyl-[acyl-carrier protein] in the intracellular. Octanoyl-[acyl-carrier protein]:malonyl-[acyl-carrier-protein] C-acyltransferase (decarboxylating) (EC 2.3.1.179, 2.3.1.180, 2.3.1.41, 2.3.1.85, 2.3.1.86), encoded by fabF [RBAM_006010] or fabF [RBAM_011340].
- CoA + carboxyacetyl-[acyl-carrier protein] <=> malonyl-CoA(5-) + holo-[acyl-carrier protein] in the intracellular. Malonyl-CoA:[acyl-carrier-protein] S-malonyltransferase (EC 2.3.1.0, 2.3.1.39, 2.3.1.85, 2.3.1.86), encoded by fabD [RBAM_015730] or bamD [RBAM_018190].
- H(+) + malonyl-CoA(5-) + ADP + phosphate <=> acetyl-CoA(4-) + ATP + bicarbonate in the intracellular. Acetyl-CoA:carbon-dioxide ligase (ADP-forming) (EC 6.4.1.2), encoded by RBAM_RS09245 [RBAM_018360] or RBAM_RS09250 [RBAM_018370] or accC [RBAM_022670] or accB [RBAM_022680] or accA [RBAM_026250] or accD [RBAM_026260].
- H(+) + 3-Oxostearoyl-[acp] + NADPH <=> 3-Hydroxyoctadecanoyl-[acp] + NADP(+) in the intracellular. R07763 (EC 1.1.1.100), encoded by fabG [RBAM_015740] or ymfI [RBAM_016720] or RBAM_RS09420 [RBAM_018710] or RBAM_RS11135 [RBAM_022040] or RBAM_RS13335 [RBAM_026350] or RBAM_RS15175 [RBAM_030000] or RBAM_RS15615 [RBAM_030870] or bacG [RBAM_034870].
- H2O + (2E)-Octadecenoyl-[acp] <=> 3-Hydroxyoctadecanoyl-[acp] in the intracellular. R07764 (EC 4.2.1.134), encoded by RBAM_RS02135 [RBAM_004260] or fabZ [RBAM_033570].
- H(+) + 3-oxopalmitoyl-[acyl-carrier protein] + NADPH <=> (3R)-3-Hydroxypalmitoyl-[acyl-carrier protein] + NADP(+) in the intracellular. (3R)-3-Hydroxypalmitoyl-[acyl-carrier-protein]:NADP+ oxidoreductase (EC 1.1.1.100, 2.3.1.85, 2.3.1.86), encoded by fabG [RBAM_015740] or ymfI [RBAM_016720] or RBAM_RS09420 [RBAM_018710] or RBAM_RS11135 [RBAM_022040] or RBAM_RS13335 [RBAM_026350] or RBAM_RS15175 [RBAM_030000] or RBAM_RS15615 [RBAM_030870] or bacG [RBAM_034870].
- H2O + trans-Hexadec-2-enoyl-[acp] <=> (3R)-3-Hydroxypalmitoyl-[acyl-carrier protein] in the intracellular. (3R)-3-Hydroxypalmitoyl-[acyl-carrier-protein] hydro-lyase (EC 2.3.1.85, 2.3.1.86, 4.2.1.59, 4.2.1.61), encoded by RBAM_RS02135 [RBAM_004260] or fabZ [RBAM_033570].
- H(+) + 3-Oxotetradecanoyl-[acp] + NADPH <=> (3R)-3-Hydroxytetradecanoyl-[acyl-carrier protein] + NADP(+) in the intracellular. (3R)-3-Hydroxytetradecanoyl-[acyl-carrier-protein]:NADP+ oxidoreductase (EC 1.1.1.100, 2.3.1.85, 2.3.1.86), encoded by fabG [RBAM_015740] or ymfI [RBAM_016720] or RBAM_RS09420 [RBAM_018710] or RBAM_RS11135 [RBAM_022040] or RBAM_RS13335 [RBAM_026350] or RBAM_RS15175 [RBAM_030000] or RBAM_RS15615 [RBAM_030870] or bacG [RBAM_034870].
- H2O + trans-Tetradec-2-enoyl-[acp] <=> (3R)-3-Hydroxytetradecanoyl-[acyl-carrier protein] in the intracellular. (3R)-3-Hydroxypalmitoyl-[acyl-carrier-protein] hydro-lyase (EC 2.3.1.85, 2.3.1.86, 4.2.1.59, 4.2.1.61), encoded by RBAM_RS02135 [RBAM_004260] or fabZ [RBAM_033570].
- H(+) + 3-Oxododecanoyl-[acp] + NADPH <=> (R)-3-Hydroxydodecanoyl-[acp] + NADP(+) in the intracellular. (3R)-3-Hydroxydodecanoyl-[acyl-carrier-protein]:NADP+ oxidoreductase (EC 1.1.1.100, 2.3.1.85, 2.3.1.86), encoded by fabG [RBAM_015740] or ymfI [RBAM_016720] or RBAM_RS09420 [RBAM_018710] or RBAM_RS11135 [RBAM_022040] or RBAM_RS13335 [RBAM_026350] or RBAM_RS15175 [RBAM_030000] or RBAM_RS15615 [RBAM_030870] or bacG [RBAM_034870].
- H2O + trans-Dodec-2-enoyl-[acp] <=> (R)-3-Hydroxydodecanoyl-[acp] in the intracellular. (3R)-3-Hydroxybutanoyl-[acyl-carrier-protein] hydro-lyase (EC 2.3.1.85, 2.3.1.86, 4.2.1.58, 4.2.1.59, 4.2.1.60, 4.2.1.61), encoded by RBAM_RS02135 [RBAM_004260] or fabZ [RBAM_033570].
- H(+) + 3-Oxodecanoyl-[acp] + NADPH <=> (3R)-3-Hydroxydecanoyl-[acyl-carrier protein] + NADP(+) in the intracellular. (3R)-3-Hydroxydecanoyl-[acyl-carrier-protein]:NADP+ oxidoreductase (EC 1.1.1.100, 2.3.1.85, 2.3.1.86), encoded by fabG [RBAM_015740] or ymfI [RBAM_016720] or RBAM_RS09420 [RBAM_018710] or RBAM_RS11135 [RBAM_022040] or RBAM_RS13335 [RBAM_026350] or RBAM_RS15175 [RBAM_030000] or RBAM_RS15615 [RBAM_030870] or bacG [RBAM_034870].
- H2O + trans-Dec-2-enoyl-[acp] <=> (3R)-3-Hydroxydecanoyl-[acyl-carrier protein] in the intracellular. (3R)-3-Hydroxybutanoyl-[acyl-carrier-protein] hydro-lyase (EC 2.3.1.85, 2.3.1.86, 4.2.1.58, 4.2.1.59, 4.2.1.60, 4.2.1.61), encoded by RBAM_RS02135 [RBAM_004260] or fabZ [RBAM_033570].
- H(+) + 3-Oxooctanoyl-[acp] + NADPH <=> (3R)-3-Hydroxyoctanoyl-[acyl-carrier protein] + NADP(+) in the intracellular. (3R)-3-Hydroxyoctanoyl-[acyl-carrier-protein]:NADP+ oxidoreductase (EC 1.1.1.100, 2.3.1.85, 2.3.1.86), encoded by fabG [RBAM_015740] or ymfI [RBAM_016720] or RBAM_RS09420 [RBAM_018710] or RBAM_RS11135 [RBAM_022040] or RBAM_RS13335 [RBAM_026350] or RBAM_RS15175 [RBAM_030000] or RBAM_RS15615 [RBAM_030870] or bacG [RBAM_034870].
- H2O + trans-Oct-2-enoyl-[acp] <=> (3R)-3-Hydroxyoctanoyl-[acyl-carrier protein] in the intracellular. (3R)-3-Hydroxybutanoyl-[acyl-carrier-protein] hydro-lyase (EC 2.3.1.85, 2.3.1.86, 4.2.1.58, 4.2.1.59, 4.2.1.61), encoded by RBAM_RS02135 [RBAM_004260] or fabZ [RBAM_033570].
- H(+) + 3-Oxohexanoyl-[acp] + NADPH <=> (R)-3-Hydroxyhexanoyl-[acp] + NADP(+) in the intracellular. (3R)-3-Hydroxyhexanoyl-[acyl-carrier-protein]:NADP+ oxidoreductase (EC 1.1.1.100, 2.3.1.85, 2.3.1.86), encoded by fabG [RBAM_015740] or ymfI [RBAM_016720] or RBAM_RS09420 [RBAM_018710] or RBAM_RS11135 [RBAM_022040] or RBAM_RS13335 [RBAM_026350] or RBAM_RS15175 [RBAM_030000] or RBAM_RS15615 [RBAM_030870] or bacG [RBAM_034870].
- H2O + trans-Hex-2-enoyl-[acp] <=> (R)-3-Hydroxyhexanoyl-[acp] in the intracellular. (3R)-3-Hydroxybutanoyl-[acyl-carrier-protein] hydro-lyase (EC 2.3.1.85, 2.3.1.86, 4.2.1.58, 4.2.1.59), encoded by RBAM_RS02135 [RBAM_004260] or fabZ [RBAM_033570].
- H(+) + acetoacetyl-[acyl-carrier protein] + NADPH <=> NADP(+) + (3R)-3-Hydroxybutanoyl-[acyl-carrier protein] in the intracellular. (3R)-3-Hydroxybutanoyl-[acyl-carrier protein]:NADP+ oxidoreductase (EC 1.1.1.100, 2.3.1.85, 2.3.1.86), encoded by fabG [RBAM_015740] or ymfI [RBAM_016720] or RBAM_RS09420 [RBAM_018710] or RBAM_RS11135 [RBAM_022040] or RBAM_RS13335 [RBAM_026350] or RBAM_RS15175 [RBAM_030000] or RBAM_RS15615 [RBAM_030870] or bacG [RBAM_034870].
- H2O + But-2-enoyl-[acyl-carrier protein] <=> (3R)-3-Hydroxybutanoyl-[acyl-carrier protein] in the intracellular. (3R)-3-Hydroxybutanoyl-[acyl-carrier-protein] hydro-lyase (EC 4.2.1.58, 4.2.1.59), encoded by RBAM_RS02135 [RBAM_004260] or fabZ [RBAM_033570].
- diphosphate(3-) + AMP + palmitoyl-CoA <=> palmitate + CoA + ATP in the intracellular. Palmitate:CoA ligase (AMP-forming) (EC 6.2.1.12, 6.2.1.3), encoded by RBAM_RS05305 [RBAM_010470] or RBAM_RS12965 [RBAM_025620] or MetaCyc_GCM4_1045_MONOMER or MetaCyc_GCM4_1052_MONOMER.